Nicotinate and nicotinamide metabolism - Citrobacter sp. TBCP-5362
KEGG pathway ciq00760
Organism: Citrobacter sp. TBCP-5362 (Prokaryotes > Bacteria > Enterobacteria > Citrobacter)
The steps and any description are KEGG's general ones. This genome's genes are matched to them by orthology.
Only part of this genome's gene assignments is listed here.
Class: Metabolism > Metabolism of cofactors and vitamins

[NAD biosynthesis, aspartate => quinolinate => NAD (module M00115, complete in this genome)]
1. L-Aspartate => Iminoaspartate. L-Aspartate + Oxygen <=> Iminoaspartate + Hydrogen peroxide (R00481, EC 1.4.3.16). Catalysed by L-aspartate oxidase: nadB (FD428_05680).
2. Iminoaspartate => Quinolinate. Quinolinate + 2 H2O + Orthophosphate <=> Iminoaspartate + Glycerone phosphate (R04292, EC 2.5.1.72). Catalysed by quinolinate synthase: nadA (FD428_14640).
3. Quinolinate => Nicotinate D-ribonucleotide. Nicotinate D-ribonucleotide + Diphosphate + CO2 <=> Quinolinate + 5-Phospho-alpha-D-ribose 1-diphosphate (R03348, EC 2.4.2.19). Catalysed by nicotinate-nucleotide pyrophosphorylase (carboxylating): nadC (FD428_17710).
4. Nicotinate D-ribonucleotide <=> Deamino-NAD+. ATP + Nicotinate D-ribonucleotide <=> Diphosphate + Deamino-NAD+ (R03005, EC 2.7.7.1, 2.7.7.18). Catalysed by nicotinate-nucleotide adenylyltransferase: nadD (FD428_15155); HTH-type transcriptional regulator, transcriptional repressor of NAD biosynthesis genes: nadR (FD428_18290).
5. Deamino-NAD+ => NAD+. ATP + Deamino-NAD+ + Ammonia <=> AMP + Diphosphate + NAD+ (R00189, EC 6.3.1.5). Catalysed by NAD+ synthase: nadE (FD428_12185).

[Further reactions]
  Nicotinate D-ribonucleotide <=> Nicotinate. Nicotinate D-ribonucleotide + Diphosphate + ADP + Orthophosphate <=> Nicotinate + 5-Phospho-alpha-D-ribose 1-diphosphate + ATP + H2O + H+ (R01724, EC 6.3.4.21). Catalysed by nicotinate phosphoribosyltransferase: pncB (FD428_13370).
  Nicotinate D-ribonucleotide => Nicotinate D-ribonucleoside. Nicotinate D-ribonucleotide + H2O <=> Nicotinate D-ribonucleoside + Orthophosphate (R03346, EC 3.1.3.5). Catalysed by 5'-nucleotidase: nagD (FD428_15035); 5'/3'-nucleotidase: surE (FD428_04650).
  Nicotinate D-ribonucleoside <=> Nicotinate. Nicotinate D-ribonucleoside + Orthophosphate <=> Nicotinate + alpha-D-Ribose 1-phosphate + H+ (R02295, EC 2.4.2.1). Catalysed by purine-nucleoside phosphorylase: xapA (FD428_06490); purine-nucleoside phosphorylase: deoD (FD428_18335).
  Deamino-NAD+ => Nicotinate D-ribonucleotide. Deamino-NAD+ + H2O <=> AMP + Nicotinate D-ribonucleotide (R03004, EC 3.6.1.22, 3.6.1.9). Catalysed by NAD+ diphosphatase: nudC (FD428_20290); nucleoside triphosphate diphosphatase: mazG (FD428_04495).
  Nicotinamide => Nicotinate. Nicotinamide + H2O <=> Nicotinate + Ammonia (R01268, EC 3.5.1.19). Catalysed by nicotinamidase/pyrazinamidase: pncA (FD428_12305).
  NAD+ => Nicotinamide D-ribonucleotide. NAD+ + H2O <=> AMP + Nicotinamide D-ribonucleotide (R00103, EC 3.6.1.22, 3.6.1.9). Catalysed by NAD+ diphosphatase: nudC; nucleoside triphosphate diphosphatase: mazG.
  Nicotinamide D-ribonucleotide <=> NAD+. ATP + Nicotinamide D-ribonucleotide <=> Diphosphate + NAD+ (R00137, EC 2.7.7.1, 2.7.7.18). Catalysed by nicotinate-nucleotide adenylyltransferase: nadD; HTH-type transcriptional regulator, transcriptional repressor of NAD biosynthesis genes: nadR.
  NAD+ => NADP+. ATP + NAD+ <=> ADP + NADP+ (R00104, EC 2.7.1.23). Catalysed by NAD+ kinase: nadK (FD428_05480).
  NAD+ => Nicotinamide. NAD+ + Histone N6-acetyl-L-lysine + H2O <=> Nicotinamide + Histone-L-lysine + O-Acetyl-ADP-ribose + H+ (R10633, EC 2.3.1.286). Catalysed by NAD-dependent protein deacetylase/lipoamidase: cobB (FD428_12540).
  NAD+ => Nicotinamide. NAD+ + Protein N6-acetyl-L-lysine + H2O <=> Nicotinamide + Protein lysine + O-Acetyl-ADP-ribose + H+ (R10634, EC 2.3.1.286). Catalysed by NAD-dependent protein deacetylase/lipoamidase: cobB.
  NAD+ <=> NADP+. NADPH + NAD+ + H+ <=> NADP+ + NADH + H+ (R13176, EC 7.1.1.1). Catalysed by proton-translocating NAD(P)+ transhydrogenase subunit beta: pntB (FD428_11500).
  Nicotinamide D-ribonucleotide => Nicotinate D-ribonucleotide. Nicotinamide D-ribonucleotide + H2O <=> Nicotinate D-ribonucleotide + Ammonia (R02322, EC 3.5.1.42). Catalysed by nicotinamide-nucleotide amidase: pncC (FD428_04900).
  Nicotinamide D-ribonucleotide => Nicotinamide-beta-riboside. Nicotinamide D-ribonucleotide + H2O <=> Nicotinamide-beta-riboside + Orthophosphate (R02323, EC 3.1.3.5). Catalysed by 5'-nucleotidase: nagD; 5'/3'-nucleotidase: surE.
  Nicotinamide-beta-riboside <=> Nicotinamide. Nicotinamide-beta-riboside + Orthophosphate <=> Nicotinamide + alpha-D-Ribose 1-phosphate (R02294, EC 2.4.2.1). Catalysed by purine-nucleoside phosphorylase: xapA; purine-nucleoside phosphorylase: deoD.
  Nicotinamide-beta-riboside => Nicotinamide D-ribonucleotide. ATP + Nicotinamide-beta-riboside <=> ADP + Nicotinamide D-ribonucleotide (R02324, EC 2.7.1.22). Catalysed by HTH-type transcriptional regulator, transcriptional repressor of NAD biosynthesis genes: nadR.

[Modules complete in this genome]
  NAD biosynthesis, aspartate => quinolinate => NAD (M00115)
